One subsystem of 431947.7 (emmamglass/PATHGENN), a genome-scale metabolic model of Porphyromonas gingivalis ATCC 33277: 12 reactions and 15 genes.
The model file names no subsystems; reactions are grouped by the subsystem or pathway that their identifiers have in BiGG, VMH, KEGG or MetaCyc, so a group may be only a fragment of its pathway.
The model names genes by KEGG entries, such as pgn:PGN_1401. These are probably homologs, not this organism's own genes.

1. (S)-1-Pyrroline-5-Carboxylate:Nadp+ Oxidoreductase, EC 1.5.1.12
   1-Pyrroline-5-carboxylate + 2 H2O + NADP <=> NADPH + L-Glutamate + H+  (cytosol)
   Genes: pgn:PGN_1401

2. 1-Pyrroline-5-Carboxylate Dehydrogenase, EC 1.5.1.12
   2 H2O + NAD + 1-Pyrroline-5-carboxylate <=> NADH + L-Glutamate + H+  (cytosol)
   Genes: pgn:PGN_1401

3. GOGAT, EC 1.4.1.13
   NADP + 2 L-Glutamate <=> NADPH + 2-Oxoglutarate + L-Glutamine + H+  (cytosol)
   Genes: bth:BT_4310 or fmo:C4N19_10325 or pgi:PG_2033

4. Glutamate Dehydrogenase 2, EC 1.4.1.3, 1.4.1.4
   H2O + NADP + L-Glutamate <=> NADPH + NH3 + 2-Oxoglutarate + H+  (cytosol)
   Genes: bth:BT_4310 or mbj:KQ51_01037 or fmo:C4N19_10325 or pgi:PG_2033 or pgi:PG_1232

5. 2-Oxoglutaramate amidohydrolase, EC 3.5.1.-, 3.5.1.111, 3.5.1.3
   2-Oxoglutaramate + H2O <=> NH3 + 2-Oxoglutarate  (cytosol)
   Genes: pgn:PGN_1141

6. 2-oxoglutarate-glutamate aminotransferase, EC 2.6.1.1
   2-Oxoglutarate + L-Aspartate <=> L-Glutamate + Oxaloacetate  (cytosol)
   Genes: metz:METMT2_0222

7. 2-Oxosuccinamate amidohydrolase, EC 3.5.1.-, 3.5.1.3
   2-Oxosuccinamate + H2O <=> NH3 + Oxaloacetate  (cytosol)
   Genes: pgn:PGN_1141

8. AS, EC 6.3.5.4
   L-Aspartate + H2O + ATP + L-Glutamine => L-Asparagine + PPi + AMP + L-Glutamate + 2 H+  (cytosol)
   Genes: pgi:PG_1136

9. ASNN, EC 3.5.1.1, 3.5.1.38
   H2O + L-Asparagine => NH3 + L-Aspartate  (cytosol)
   Genes: pgn:PGN_0170

10. L-Aspartate ammonia-lyase, EC 3.5.1.38, 4.3.1.1
   L-Aspartate <=> Fumarate + NH3  (cytosol)
   Genes: pgi:PG_1741

11. L-ASPARTATE-OXIDASE-RXN, EC 1.4.3.16, 1.4.3.2
   H2O + O2 + L-Aspartate => NH3 + H2O2 + Oxaloacetate  (cytosol)
   Genes: pgn:PGN_0535

12. GLUN, EC 3.5.1.2, 3.5.1.38, 6.3.5.4
   H2O + L-Glutamine => NH3 + L-Glutamate  (cytosol)
   Genes: pgn:PGN_1443 or haxi:HAALTHF_04080n or pgn:PGN_1444

Genes: pgi:PG_1136, pgi:PG_1741, pgn:PGN_1401, pgn:PGN_1443, haxi:HAALTHF_04080n, pgn:PGN_1444, bth:BT_4310, fmo:C4N19_10325, pgi:PG_2033, mbj:KQ51_01037, pgi:PG_1232, pgn:PGN_1141, metz:METMT2_0222, pgn:PGN_0535, pgn:PGN_0170

Subsystem: Alanine, aspartate and glutamate metabolism